AGORA 1.03 Bacteroides ovatus SD CC 2a, a genome-scale metabolic model of Bacteroides ovatus SD CC 2a: subsystems with one or two reactions

Aminobenzoate degradation
1. 4-Nitrophenyl phosphate phosphohydrolase (4NTPPH2)
   4-nitrophenyl phosphate(2-) + H2O → H+ + phosphate + 4-Hydroxynitrobenzene, p-Nitrophenol  (cytosol)
   Genes: (702444.3.peg.1647 and 702444.3.peg.1779 and 702444.3.peg.1780 and 702444.3.peg.1781 and 702444.3.peg.463) or 702444.3.peg.2262 or 702444.3.peg.555

Tropane, piperidine and pyridine alkaloid biosynthesis
1. 2-Aminoadipate 6-semialdehyde (AADSACYCL), EC 1.2.1.31, 1.4.1.18
   L-allysine → H2O + H+ + 1-piperideine-6-carboxylate  (cytosol)

Miscellaneous
1. Alcohol Dehydrogenase (Methanol) (ALCD1), EC 1.1.1.244
   methanol + NAD+ ⇌ formaldehyde + H+ + NADH  (cytosol)
2. Carboxylic Acid Dissociation (H2CO3D)
   CO2 + H2O ⇌ H+ + Bicarbonate  (cytosol)
   Genes: 702444.3.peg.1835

Methane metabolism
1. aldehyde dehydrogenase (formaldehyde, NAD) (ALDD1), EC 1.2.1.46
   formaldehyde + H2O + NAD+ → Formate + 2 H+ + NADH  (cytosol)

Glutathione metabolism
1. Alanyl Aminopeptidase (Cys-Gly) (AMPTASECG), EC 3.4.11.1, 3.4.11.2, 3.4.11.23
   L-cysteinylglycine + H2O → L-cysteine + Glycine  (cytosol)
   Genes: 702444.3.peg.2600 or 702444.3.peg.271 or 702444.3.peg.3428 or 702444.3.peg.3883 or 702444.3.peg.994

beta-Alanine metabolism
1. Aspartate 1-Decarboxylase (ASP1DC), EC 4.1.1.11, 4.1.1.15
   L-aspartate(1-) + H+ → beta-alanine + CO2  (cytosol)
   Genes: 702444.3.peg.4260

Nitrogen metabolism
1. carbamate hydro-lyase (CBMTHL2)
   Carbamate + 2 H+ ⇌ CO2 + Ammonium  (cytosol)
2. Ammonia-forming cytochrome c nitrite reductase, periplasmic (Menaquinol) (NO2rPmq)
   2 H+ [extracellular space] + 3 Menaquinol 8 [cytosol] + Nitrite [extracellular space] → 2 H2O [extracellular space] + 3 Menaquinone 8 [cytosol] + Ammonium [extracellular space]
   Genes: CW1_2451 and CW1_2450 and CW1_2516 and CW1_2517

Benzoate degradation
1. 4-carboxymuconolactone decarboxylase (CMLDC), EC 4.1.1.44
   2-Carboxy-2,5-dihydro-5-oxofuran-2-acetate + H+ → 5-Oxo-4,5-dihydrofuran-2-acetate + CO2  (cytosol)
   Genes: 702444.3.peg.4952

Cholesterol metabolism
1. Dimethylallyltranstransferase (DMATT), EC 2.5.1.1
   Dimethylallyl diphosphate + Isopentenyl diphosphate → Geranyl diphosphate + Diphosphate  (cytosol)
   Genes: 702444.3.peg.1330 or 702444.3.peg.3402
2. Geranyltranstransferase (GRTT), EC 2.5.1.10
   Geranyl diphosphate + Isopentenyl diphosphate → Farnesyl diphosphate + Diphosphate  (cytosol)
   Genes: 702444.3.peg.1330 or 702444.3.peg.3402

Nucleotide sugar metabolism
1. Glucose-1-Phosphate Thymidylyltransferase (G1PTT), EC 2.7.7.24
   dTTP + D-Glucose 1-phosphate + H+ → dTDP-glucose(2-) + Diphosphate  (cytosol)
   Genes: 702444.3.peg.4201 and 702444.3.peg.4489
2. DTDPglucose 4, 6-Dehydratase (TDPGDH), EC 4.2.1.46
   dTDP-glucose(2-) → dTDP-4-dehydro-6-deoxy-alpha-D-glucose(2-) + H2O  (cytosol)
   Genes: (702444.3.peg.2519 and 702444.3.peg.4490) or 702444.3.peg.2527

tRNA Charging
1. Glutamyl-tRNA synthetase (GLUTRS), EC 6.1.1, 6.1.1.17, 6.1.1.24
   ATP + L-glutamate(1-) + tRNA (Glu) → AMP + L-Glutamyl-tRNA(Glu) + Diphosphate  (cytosol)
   Genes: 702444.3.peg.952

Tetrahydrobiopterin metabolism
1. GTP Cyclohydrolase I (GTPCI), EC 3.5.4.16
   GTP + H2O → 7,8-dihydroneopterin 3-triphosphate(4-) + Formate + H+  (cytosol)
   Genes: 702444.3.peg.3111

Squalene and cholesterol synthesis
1. Isopentenyl-Diphosphate D-Isomerase (IPDDI), EC 5.3.3.2
   Isopentenyl diphosphate ⇌ Dimethylallyl diphosphate  (cytosol)
   Genes: 702444.3.peg.2257

Lipoate metabolism
1. RE1944 (RE1944C), EC 2.7.7.63, 6.3.1.20
   ATP + Lipoate ⇌ lipoyl-AMP(1-) + Diphosphate  (cytosol)
   Genes: 702444.3.peg.2577

ROS detoxification
1. Superoxide Dismutase (SPODM), EC 1.15.1.1
   2 H+ + 2 superoxide → Hydrogen peroxide + O2  (cytosol)
   Genes: 702444.3.peg.638
2. hydrogen peroxide reductase (thioredoxin) (THIORDXi), EC 1.11.1.15, 1.11.1.16
   Hydrogen peroxide + Reduced thioredoxin → 2 H2O + Oxidized thioredoxin  (cytosol)
   Genes: (702444.3.peg.2442 and 702444.3.peg.3078 and 702444.3.peg.3591) or 702444.3.peg.3722 or 702444.3.peg.3960 or 702444.3.peg.4484